ModelinRefCondition_anth_c (bgoli/cbmpy-dev): Pyruvate metabolism
Organism: an organism or community that the file does not name
5 reactions.
The model file names no subsystems; reactions are grouped by the subsystem or pathway that their identifiers have in BiGG, VMH, KEGG or MetaCyc, so a group may be only a fragment of its pathway.

- NAD+ + Reduced glutathione + D-Lactaldehyde <=> H+ + NADH + (R)-S-Lactoylglutathione in the cytosol. D-Lactaldehyde_NAD+ oxidoreductase (glutathione-formylating), no gene assigned.
- NAD+ + D-Lactate <=> H+ + NADH + Pyruvate in the cytosol. D-lactate dehydrogenase (EC 1.1.1.28), no gene assigned.
- ATP + Acetate <=> ADP + Acetyl phosphate in the cytosol. acetate kinase (EC 2.7.2.1, 2.7.2.15), no gene assigned.
- Acetyl-CoA + Phosphate <=> CoA + Acetyl phosphate in the cytosol. phosphotransacetylase (EC 2.3.1.8), no gene assigned.
- ATP + CoA + Acetate => Diphosphate + Acetyl-CoA + AMP in the cytosol. acetyl-CoA synthetase (EC 6.2.1.1), no gene assigned.